One subsystem of NT5002 (franciscozorrilla/melanie_screen_GEMs), a genome-scale metabolic model of an organism or community that the file does not name: 15 reactions and 14 genes.
The model file names no subsystems; reactions are grouped by the subsystem or pathway that their identifiers have in BiGG, VMH, KEGG or MetaCyc, so a group may be only a fragment of its pathway.

reaction | equation | compartment | EC | gene rule | PMID
Allantoate amidinohydrolase  reversible | Allantoate + H2O ⇌ (-)-Ureidoglycolate + Urea | cytosol | 3.5.3.4 | - | -
N-Formyl-L-glutamate amidohydrolase | H2O + N-Formyl-L-glutamate → Formate + L-Glutamate + 2 H+ | cytosol | 3.5.1.68 | - | -
Histidinol-phosphate transaminase | L-Glutamate + 3-(Imidazol-4-yl)-2-oxopropyl phosphate → 2-Oxoglutarate + L-Histidinol phosphate | cytosol | 2.6.1.9 | NZ_CP072255_1_2414 | -
Histidinol-phosphatase | H2O + L-Histidinol phosphate → L-Histidinol + Phosphate | cytosol | 3.1.3.15 | NZ_CP072255_1_2413 or NZ_CP072255_1_3263 or NZ_CP072255_1_678 | -
Histidinol dehydrogenase | H2O + L-Histidinol + 2 NAD+ → 3 H+ + L-Histidine + 2 NADH | cytosol | 1.1.1.23 | NZ_CP072255_1_2415 | -
Histidase r | L-Histidine → Ammonium + Urocanate | cytosol | 4.3.1.3 | NZ_CP072255_1_3951 | -
Urocanase | H2O + Urocanate → 4-Imidazolone-5-propanoate | cytosol | 4.2.1.49 | NZ_CP072255_1_3947 | -
Imidazolonepropionase | H2O + 4-Imidazolone-5-propanoate → H+ + N-Formimidoyl-L-glutamate | cytosol | 3.5.2.7 | NZ_CP072255_1_3949 | -
Phosphoribosylpyrophosphate synthetase | ATP + Alpha-D-Ribose 5-phosphate ⇌ AMP + H+ + 5-Phospho-alpha-D-ribose 1-diphosphate | cytosol | 2.7.6.1 | NZ_CP072255_1_1541 | -
ATP phosphoribosyltransferase | ATP + 5-Phospho-alpha-D-ribose 1-diphosphate → Diphosphate + 1-(5-Phosphoribosyl)-ATP | cytosol | 2.4.2.17 | NZ_CP072255_1_2416 | -
Phosphoribosyl-ATP pyrophosphatase | H2O + 1-(5-Phosphoribosyl)-ATP → H+ + Diphosphate + 1-(5-Phosphoribosyl)-AMP | cytosol | 3.6.1.31 | NZ_CP072255_1_2157 or NZ_CP072255_1_2415 | -
Phosphoribosyl-AMP cyclohydrolase | H2O + 1-(5-Phosphoribosyl)-AMP → 1-(5-Phosphoribosyl)-5-[(5-phosphoribosylamino)methylideneamino]imidazole-4-carboxamide | cytosol | 3.5.4.19 | NZ_CP072255_1_2157 or NZ_CP072255_1_2415 | -
1-(5-phosphoribosyl)-5-[(5-phosphoribosylamino)methylideneamino)imidazole-4-carboxamide isomerase | 1-(5-Phosphoribosyl)-5-[(5-phosphoribosylamino)methylideneamino]imidazole-4-carboxamide ⇌ 5-[(5-phospho-1-deoxyribulos-1-ylamino)methylideneamino]-1-(5-phosphoribosyl)imidazole-4-carboxamide | cytosol | 5.3.1.16 | NZ_CP072255_1_2159 | -
Imidazole-glycerol-3-phosphate synthase | L-Glutamine + 5-[(5-phospho-1-deoxyribulos-1-ylamino)methylideneamino]-1-(5-phosphoribosyl)imidazole-4-carboxamide → 5-Amino-1-(5-Phospho-D-ribosyl)imidazole-4-carboxamide + D-erythro-1-(Imidazol-4-yl)glycerol 3-phosphate + L-Glutamate + H+ | cytosol | 4.1.3.- | NZ_CP072255_1_2158 or NZ_CP072255_1_2160 | -
Imidazoleglycerol-phosphate dehydratase | D-erythro-1-(Imidazol-4-yl)glycerol 3-phosphate → H2O + 3-(Imidazol-4-yl)-2-oxopropyl phosphate | cytosol | 4.2.1.19 | NZ_CP072255_1_2413 | -

Genes: NZ_CP072255_1_2416, NZ_CP072255_1_3951, NZ_CP072255_1_2415, NZ_CP072255_1_2413, NZ_CP072255_1_3263, NZ_CP072255_1_678, NZ_CP072255_1_2414, NZ_CP072255_1_2158, NZ_CP072255_1_2160, NZ_CP072255_1_3949, NZ_CP072255_1_2157, NZ_CP072255_1_2159, NZ_CP072255_1_1541, NZ_CP072255_1_3947

Subsystem: Histidine metabolism